Alanine and aspartate metabolism in Escherichia coli O25b H4 ST131 str EC958
Subsystem of AGORA2 Escherichia coli O25b H4 ST131 str EC958, a genome-scale metabolic model of Escherichia coli O25b H4 ST131 str EC958, version 2.01. It holds 10 reactions and 14 genes.

1. Alanine Racemase (ALAR), EC 5.1.1.1
   L-alanine ⇌ D-alanine  (cytosol)
   Genes: 941322.6.1433.peg or 941322.6.4570.peg

2. D-alanine--D-alanine ligase (EC 6.3.2.4) (ALAALA)
   2 D-alanine + ATP → ADP + D-Alanyl-D-alanine + H+ + phosphate  (cytosol)

3. D-Amino acid dehydrogenase (DAAD), EC 1.4.99.1
   D-alanine + FAD + H2O → FADH2 + Ammonium + Pyruvate  (cytosol)
   Genes: EC958_RS06750

4. Argininosuccinate Lyase (ARGSL), EC 4.3.2.1
   N(omega)-(L-Arginino)succinate ⇌ L-arginine + Fumarate  (cytosol)
   Genes: 941322.6.1338_25.peg or 941322.6.4506_26.peg

5. Argininosuccinate Synthase (ARGSS), EC 6.3.4.5
   L-aspartate + ATP + L-citrulline → AMP + N(omega)-(L-Arginino)succinate + H+ + Diphosphate  (cytosol)
   Genes: 941322.6.3625_23.peg

6. Asparagine Synthase (Glutamine-Hydrolysing) (ASNS1), EC 6.3.5.4
   L-aspartate + ATP + L-glutamine + H2O → AMP + L-asparagine + L-glutamate + H+ + Diphosphate  (cytosol)
   Genes: 941322.6.786_11.peg

7. L-Asparagine Amidohydrolase / Cyanoamino Acid Metabolism / Nitrogen Metabolism Ec:3.5.1.1 Ec:3.5.1.38 (r0127)
   L-asparagine + H2O → L-aspartate + Ammonium  (cytosol)
   Genes: 941322.6.1998_16.peg or 941322.6.3292_15.peg

8. asparagine synthetase (ASNS2), EC 6.3.1.1
   L-aspartate + ATP + Ammonium → AMP + L-asparagine + H+ + Diphosphate  (cytosol)
   Genes: 941322.6.4281.peg

9. L-aspartase (ASPT), EC 4.3.1.1
   L-aspartate → Fumarate + Ammonium  (cytosol)
   Genes: EC958_RS23860

10. Aspartate Transaminase (ASPTA), EC 2.6.1.1
   2-Oxoglutarate + L-aspartate ⇌ L-glutamate + Oxaloacetate  (cytosol)
   Genes: 941322.6.1147.peg or 941322.6.1720.peg or 941322.6.72.peg